# Nucleotide metabolism - Staphylococcus casei
KEGG pathway scaq01232
Organism: Staphylococcus casei (Prokaryotes > Bacteria > Bacilli > Staphylococcus)
The steps and any description are KEGG's general ones. This genome's genes are matched to them by orthology.
Class: Pathway map

Deoxyribonucleotide biosynthesis, ADP/GDP/CDP/UDP => dATP/dGTP/dCTP/dUTP (module M00053, complete in this genome):
(1) ADP => dADP. dADP + Thioredoxin disulfide + H2O <=> Thioredoxin + ADP (R02017, EC 1.17.4.1). Catalysed by ribonucleoside-diphosphate reductase alpha chain: nrdE (QMO72_10655); ribonucleoside-diphosphate reductase beta chain: nrdF (QMO72_10650).
(2) dADP <=> dATP. ATP + dADP <=> ADP + dATP (R01137, EC 2.7.4.6). Catalysed by nucleoside-diphosphate kinase: ndk (QMO72_07185).
(3) New starting compound: GDP => dGDP. dGDP + Thioredoxin disulfide + H2O <=> GDP + Thioredoxin (R02019, EC 1.17.4.1). Catalysed by ribonucleoside-diphosphate reductase alpha chain: nrdE; ribonucleoside-diphosphate reductase beta chain: nrdF.
(4) dGDP <=> dGTP. ATP + dGDP <=> ADP + dGTP (R01857, EC 2.7.4.6). Catalysed by nucleoside-diphosphate kinase: ndk.
(5) New starting compound: CDP => dCDP. dCDP + Thioredoxin disulfide + H2O <=> Thioredoxin + CDP (R02024, EC 1.17.4.1). Catalysed by ribonucleoside-diphosphate reductase alpha chain: nrdE; ribonucleoside-diphosphate reductase beta chain: nrdF.
(6) dCDP <=> dCTP. ATP + dCDP <=> ADP + dCTP (R02326, EC 2.7.4.6). Catalysed by nucleoside-diphosphate kinase: ndk.
(7) New starting compound: UDP <=> dUDP. dUDP + Thioredoxin disulfide + H2O <=> Thioredoxin + UDP (R02018, EC 1.17.4.1). Catalysed by ribonucleoside-diphosphate reductase alpha chain: nrdE; ribonucleoside-diphosphate reductase beta chain: nrdF.
(8) dUDP <=> dUTP. ATP + dUDP <=> ADP + dUTP (R02331, EC 2.7.4.6). Catalysed by nucleoside-diphosphate kinase: ndk.

Guanine ribonucleotide biosynthesis, IMP => GDP,GTP (module M00050, complete in this genome):
(1) IMP => Xanthosine 5'-phosphate. IMP + NAD+ + H2O <=> Xanthosine 5'-phosphate + NADH + H+ (R01130, EC 1.1.1.205). Catalysed by IMP dehydrogenase: guaB (QMO72_12405).
(2) Xanthosine 5'-phosphate => GMP. ATP + Xanthosine 5'-phosphate + Ammonia <=> AMP + Diphosphate + GMP (R01230, EC 6.3.5.2). Catalysed by GMP synthase (glutamine-hydrolysing): guaA (QMO72_12400). Alternatively: ATP + Xanthosine 5'-phosphate + L-Glutamine + H2O <=> AMP + Diphosphate + GMP + L-Glutamate (R01231, EC 6.3.5.2). Catalysed by GMP synthase (glutamine-hydrolysing): guaA.
(3) GMP <=> GDP. ATP + GMP <=> ADP + GDP (R00332, EC 2.7.4.8). Catalysed by guanylate kinase: gmk (QMO72_08620).
(4) GDP <=> GTP. ATP + GDP <=> ADP + GTP (R00330, EC 2.7.4.6). Catalysed by nucleoside-diphosphate kinase: ndk.

Pyrimidine ribonucleotide biosynthesis, UMP => UDP/UTP,CDP/CTP (module M00052, complete in this genome):
(1) UMP <=> UDP. ATP + UMP <=> ADP + UDP (R00158, EC 2.7.4.22). Catalysed by uridylate kinase: pyrH (QMO72_08335).
(2) UDP <=> UTP. ATP + UDP <=> ADP + UTP (R00156, EC 2.7.4.6). Catalysed by nucleoside-diphosphate kinase: ndk.
(3) UTP => CTP. ATP + UTP + Ammonia <=> ADP + Orthophosphate + CTP (R00571, EC 6.3.4.2). Catalysed by CTP synthase: QMO72_04020. Alternatively: ATP + UTP + L-Glutamine + H2O <=> ADP + Orthophosphate + CTP + L-Glutamate (R00573, EC 6.3.4.2). Catalysed by CTP synthase: QMO72_04020.
(4) CTP <=> CDP. ATP + CDP <=> ADP + CTP (R00570, EC 2.7.4.6). Catalysed by nucleoside-diphosphate kinase: ndk.

Adenine ribonucleotide biosynthesis, IMP => ADP,ATP (module M00049, complete in this genome):
(1) IMP => N6-(1,2-Dicarboxyethyl)-AMP. GTP + IMP + L-Aspartate <=> GDP + Orthophosphate + N6-(1,2-Dicarboxyethyl)-AMP (R01135, EC 6.3.4.4). Catalysed by adenylosuccinate synthase: QMO72_00085.
(2) N6-(1,2-Dicarboxyethyl)-AMP => AMP. N6-(1,2-Dicarboxyethyl)-AMP <=> Fumarate + AMP (R01083, EC 4.3.2.2). Catalysed by adenylosuccinate lyase: purB (QMO72_04650).
(3) AMP <=> ADP. ATP + AMP <=> 2 ADP (R00127, EC 2.7.4.3). Catalysed by adenylate kinase: QMO72_03590.
(4) ADP <=> ATP. ATP + NDP <=> ADP + Nucleoside triphosphate (R00331, EC 2.7.4.6). Catalysed by nucleoside-diphosphate kinase: ndk.

Pyrimidine deoxyribonucleotide biosynthesis, UDP => dTTP (module M00938, partly present):
(1) UDP <=> dUDP. Reaction R02018 (nrdE, nrdF), as in step 7 of module M00053.
(2) dUDP <=> dUTP. Reaction R02331 (ndk), as in step 8 of module M00053.
(3) dUTP => dUMP. Reaction R02100. No gene is listed for this step.
(4) dUMP => dTMP. dUMP + 5,10-Methylenetetrahydrofolate <=> Dihydrofolate + dTMP (R02101, EC 2.1.1.45). Catalysed by thymidylate synthase: QMO72_07360.
(5) dTMP => dTDP. ATP + dTMP <=> ADP + dTDP (R02094, EC 2.7.4.9). Catalysed by dTMP kinase: tmk (QMO72_12095).
(6) dTDP <=> dTTP. ATP + dTDP <=> ADP + dTTP (R02093, EC 2.7.4.6). Catalysed by nucleoside-diphosphate kinase: ndk.

Further reactions:
  Adenosine => Inosine. Adenosine + H2O <=> Inosine + Ammonia (R01560, EC 3.5.4.4). Catalysed by adenosine deaminase: add (QMO72_12745); purine-nucleoside/S-methyl-5'-thioadenosine phosphorylase / adenosine deaminase: pgeF (QMO72_08745).
  Inosine <=> Hypoxanthine. Inosine + Orthophosphate <=> Hypoxanthine + alpha-D-Ribose 1-phosphate (R01863, EC 2.4.2.1). Catalysed by purine-nucleoside phosphorylase: deoD (QMO72_03960); purine-nucleoside/S-methyl-5'-thioadenosine phosphorylase / adenosine deaminase: pgeF.
  Guanosine <=> Guanine. Guanosine + Orthophosphate <=> Guanine + alpha-D-Ribose 1-phosphate (R02147, EC 2.4.2.1). Catalysed by purine-nucleoside phosphorylase: deoD; purine-nucleoside/S-methyl-5'-thioadenosine phosphorylase / adenosine deaminase: pgeF.
  Adenine <=> AMP. AMP + Diphosphate <=> Adenine + 5-Phospho-alpha-D-ribose 1-diphosphate (R00190, EC 2.4.2.7). Catalysed by adenine phosphoribosyltransferase: QMO72_06410.
  Hypoxanthine => IMP. IMP + Diphosphate <=> Hypoxanthine + 5-Phospho-alpha-D-ribose 1-diphosphate (R01132, EC 2.4.2.8). Catalysed by hypoxanthine phosphoribosyltransferase: hpt (QMO72_11955).
  GMP => IMP. IMP + Ammonia + NADP+ <=> GMP + NADPH + H+ (R01134, EC 1.7.1.7). Catalysed by GMP reductase: guaC (QMO72_07965).
  Deoxyguanosine => dGMP. ATP + Deoxyguanosine <=> ADP + dGMP (R01967, EC 2.7.1.113). Catalysed by deoxyguanosine kinase: QMO72_11495.
  Deoxyguanosine <=> Guanine. Deoxyguanosine + Orthophosphate <=> Guanine + 2-Deoxy-D-ribose 1-phosphate (R01969, EC 2.4.2.1). Catalysed by purine-nucleoside phosphorylase: deoD.
  Guanine => GMP. GMP + Diphosphate <=> Guanine + 5-Phospho-alpha-D-ribose 1-diphosphate (R01229, EC 2.4.2.22, 2.4.2.8). Catalysed by hypoxanthine phosphoribosyltransferase: hpt; xanthine phosphoribosyltransferase: xpt (QMO72_12415).
  dGMP <=> dGDP. ATP + dGMP <=> ADP + dGDP (R02090, EC 2.7.4.8). Catalysed by guanylate kinase: gmk.
  Uracil => UMP. UMP + Diphosphate <=> Uracil + 5-Phospho-alpha-D-ribose 1-diphosphate (R00966, EC 2.4.2.9). Catalysed by uracil phosphoribosyltransferase: upp (QMO72_04090); pyrimidine operon attenuation protein / uracil phosphoribosyltransferase: pyrR (QMO72_08680).
  Uridine => UMP. ATP + Uridine <=> ADP + UMP (R00964, EC 2.7.1.48). Catalysed by uridine kinase: udk (QMO72_06535).
  Uridine => UMP. GTP + Uridine <=> GDP + UMP (R00968, EC 2.7.1.48). Catalysed by uridine kinase: udk.
  Uridine <=> Uracil. Uridine + Orthophosphate <=> Uracil + alpha-D-Ribose 1-phosphate (R01876, EC 2.4.2.2). Catalysed by pyrimidine-nucleoside phosphorylase: QMO72_03970.
  Cytidine => CMP. ATP + Cytidine <=> ADP + CMP (R00513, EC 2.7.1.48). Catalysed by uridine kinase: udk.
  CMP <=> CDP. ATP + CMP <=> ADP + CDP (R00512, EC 2.7.4.25). Catalysed by CMP/dCMP kinase: cmk (QMO72_07145).
  Cytidine => CMP. GTP + Cytidine <=> GDP + CMP (R00517, EC 2.7.1.48). Catalysed by uridine kinase: udk.
  Cytidine => Uridine. Cytidine + H2O <=> Uridine + Ammonia (R01878, EC 3.5.4.5). Catalysed by cytidine deaminase: cdd (QMO72_06720), QMO72_10465.
  Cytidine <=> Cytosine. Cytidine + Orthophosphate <=> Cytosine + alpha-D-Ribose 1-phosphate (R02296, EC 2.4.2.2). Catalysed by pyrimidine-nucleoside phosphorylase: QMO72_03970.
  dCMP => dUMP. dCMP + H2O <=> dUMP + Ammonia (R01663, EC 3.5.4.12). Catalysed by dCMP deaminase: QMO72_06625.
  dUMP => dUDP. ATP + dUMP <=> ADP + dUDP (R02098, EC 2.7.4.9). Catalysed by dTMP kinase: tmk.
  Deoxyuridine => dUMP. ATP + Deoxyuridine <=> ADP + dUMP (R02099, EC 2.7.1.21). Catalysed by thymidine kinase: QMO72_04055.
  Deoxycytidine => dCMP. ATP + Deoxycytidine <=> ADP + dCMP (R01666, EC 2.7.1.74). Catalysed by deoxyadenosine/deoxycytidine kinase: QMO72_11500.
  dCMP <=> dCDP. ATP + dCMP <=> ADP + dCDP (R01665, EC 2.7.4.25). Catalysed by CMP/dCMP kinase: cmk.
  Deoxycytidine => Deoxyuridine. Deoxycytidine + H2O <=> Deoxyuridine + Ammonia (R02485, EC 3.5.4.5). Catalysed by cytidine deaminase: cdd, QMO72_10465.
  dCTP => dUTP. dCTP + H2O <=> dUTP + Ammonia (R02325, EC 3.5.4.13). Catalysed by dCTP deaminase: dcd (QMO72_01540).
  Thymidine => dTMP. ATP + Thymidine <=> ADP + dTMP (R01567, EC 2.7.1.21). Catalysed by thymidine kinase: QMO72_04055.
  Thymidine <=> Thymine. Thymidine + Orthophosphate <=> Thymine + 2-Deoxy-D-ribose 1-phosphate (R01570, EC 2.4.2.2). Catalysed by pyrimidine-nucleoside phosphorylase: QMO72_03970.
  Adenosine <=> Adenine. Adenosine + Orthophosphate <=> Adenine + alpha-D-Ribose 1-phosphate (R01561, EC 2.4.2.1). Catalysed by purine-nucleoside phosphorylase: deoD; purine-nucleoside/S-methyl-5'-thioadenosine phosphorylase / adenosine deaminase: pgeF.
  Xanthine => Xanthosine 5'-phosphate. Xanthosine 5'-phosphate + Diphosphate <=> Xanthine + 5-Phospho-alpha-D-ribose 1-diphosphate (R02142, EC 2.4.2.22, 2.4.2.8). Catalysed by hypoxanthine phosphoribosyltransferase: hpt; xanthine phosphoribosyltransferase: xpt.
  Xanthosine <=> Xanthine. Xanthosine + Orthophosphate <=> Xanthine + alpha-D-Ribose 1-phosphate (R02297, EC 2.4.2.1). Catalysed by purine-nucleoside phosphorylase: deoD.
  ATP => dATP. ATP + Formate <=> dATP + CO2 + H2O (R11634, EC 1.1.98.6). Catalysed by ribonucleoside-triphosphate reductase (formate): nrdD (QMO72_00790).
  GTP => dGTP. GTP + Formate <=> dGTP + CO2 + H2O (R11633, EC 1.1.98.6). Catalysed by ribonucleoside-triphosphate reductase (formate): nrdD.
  UTP => dUTP. UTP + Formate <=> dUTP + CO2 + H2O (R11635, EC 1.1.98.6). Catalysed by ribonucleoside-triphosphate reductase (formate): nrdD.
  CTP => dCTP. CTP + Formate <=> dCTP + CO2 + H2O (R11636, EC 1.1.98.6). Catalysed by ribonucleoside-triphosphate reductase (formate): nrdD.
  XTP => Xanthosine 5'-phosphate. XTP + H2O <=> Xanthosine 5'-phosphate + Diphosphate (R02720, EC 3.6.1.66). Catalysed by XTP/dITP diphosphohydrolase: QMO72_08905.
  dIDP <=> dITP. ATP + dIDP <=> ADP + dITP (R03530, EC 2.7.4.6). Catalysed by nucleoside-diphosphate kinase: ndk.
  dITP => 2'-Deoxyinosine 5'-phosphate. dITP + H2O <=> 2'-Deoxyinosine 5'-phosphate + Diphosphate (R03531, EC 3.6.1.66). Catalysed by XTP/dITP diphosphohydrolase: QMO72_08905.
  Deoxyinosine <=> Hypoxanthine. Deoxyinosine + Orthophosphate <=> Hypoxanthine + 2-Deoxy-D-ribose 1-phosphate (R02748, EC 2.4.2.1). Catalysed by purine-nucleoside phosphorylase: deoD.
  IDP <=> ITP. ATP + IDP <=> ADP + ITP (R00722, EC 2.7.4.6). Catalysed by nucleoside-diphosphate kinase: ndk.
  dAMP <=> dADP. ATP + dAMP <=> ADP + dADP (R01547, EC 2.7.4.3). Catalysed by adenylate kinase: QMO72_03590.
  Deoxyadenosine => dAMP. ATP + Deoxyadenosine <=> ADP + dAMP (R02089, EC 2.7.1.76). Catalysed by deoxyadenosine/deoxycytidine kinase: QMO72_11500.
  Deoxyadenosine => Deoxyinosine. Deoxyadenosine + H2O <=> Deoxyinosine + Ammonia (R02556, EC 3.5.4.4). Catalysed by adenosine deaminase: add.
  Deoxyadenosine <=> Adenine. Deoxyadenosine + Orthophosphate <=> Adenine + 2-Deoxy-D-ribose 1-phosphate (R02557, EC 2.4.2.1). Catalysed by purine-nucleoside phosphorylase: deoD.

Modules complete in this genome:
  Adenine ribonucleotide biosynthesis, IMP => ADP,ATP (M00049)
  Guanine ribonucleotide biosynthesis, IMP => GDP,GTP (M00050)
  Pyrimidine ribonucleotide biosynthesis, UMP => UDP/UTP,CDP/CTP (M00052)
  Deoxyribonucleotide biosynthesis, ADP/GDP/CDP/UDP => dATP/dGTP/dCTP/dUTP (M00053)
